One subsystem of Path2Models BMID000000142119, a genome-scale metabolic model of Leptolyngbya sp. PCC 7376: 23 reactions and 25 genes.
The model assigns no subsystems; reactions are grouped by the KEGG pathway of their KEGG reaction, so a group may be only a fragment of its pathway. Arrows are two-way because the pipeline did not curate directions.

- (6S)-5,6,7,8-tetrahydrofolate + N-formylmethionyl-tRNA(fMet) <-> 10-formyltetrahydrofolate(2-) + Met-tRNA(Met) in the intracellular. 10-Formyltetrahydrofolate:L-methionyl-tRNA N-formyltransferase (EC 2.1.2.9), encoded by Lepto7376_3138.
- H(+) + diphosphate(3-) + AMP + Met-tRNA(Met) <-> ATP + L-methionine zwitterion + tRNA(Met) in the intracellular. L-Methionine:tRNAMet ligase (AMP-forming) (EC 6.1.1.10), encoded by Lepto7376_2397.
- H(+) + ATP + L-cysteine zwitterion + tRNA(Cys) <-> diphosphate(3-) + AMP + L-cysteinyl-tRNA(Cys) in the intracellular. L-Cysteine:tRNA(Cys) ligase (AMP-forming) (EC 6.1.1.16), encoded by Lepto7376_4602.
- ATP + L-glutamate + tRNA(Glu) <-> diphosphate(3-) + AMP + L-glutamyl-tRNA(Glu) in the intracellular. L-glutamate:tRNA(Glu) ligase (AMP-forming) (EC 6.1.1.17, 6.1.1.24), encoded by Lepto7376_0340.
- H2O + ATP + L-glutamine zwitterion + L-glutamyl-tRNA(Glu) <-> 2 H(+) + ADP + L-glutamate + Gln-tRNA(Gln) + phosphate in the intracellular. Glu-tRNA(Gln):L-glutamine amido-ligase(ADP-forming) (EC 6.3.5.7), encoded by Lepto7376_1999 or Lepto7376_2018 or Lepto7376_4442.
- H2O + ATP + L-glutamine zwitterion + L-aspartyl-tRNA(Asn) <-> 2 H(+) + ADP + L-glutamate + Asn-tRNA(Asn) + phosphate in the intracellular. Asp-tRNA(Asn):L-glutamine amido-ligase (ADP-forming) (EC 6.3.5.6), encoded by Lepto7376_1999 or Lepto7376_2018 or Lepto7376_4442.
- H(+) + diphosphate(3-) + AMP + Asn-tRNA(Asn) <-> L-asparagine zwitterion + ATP + tRNA(Asn) in the intracellular. L-Asparagine:tRNA(Asn) ligase (AMP-forming) (EC 6.1.1.22), encoded by Lepto7376_3416.
- H(+) + diphosphate(3-) + AMP + L-isoleucyl-tRNA(Ile) <-> L-isoleucine zwitterion + ATP + tRNA(Ile) in the intracellular. L-Isoleucine:tRNA(Ile) ligase (AMP-forming) (EC 6.1.1.5), encoded by Lepto7376_2726.
- H(+) + diphosphate(3-) + AMP + L-histidyl-tRNA(His) <-> L-histidine zwitterion + ATP + tRNA(His) in the intracellular. L-Histidine:tRNA(His) ligase (AMP-forming) (EC 6.1.1.21), encoded by Lepto7376_3849.
- H(+) + diphosphate(3-) + AMP + L-phenylalanyl-tRNA(Phe) <-> ATP + tRNA(Phe) + L-phenylalanine in the intracellular. L-Phenylalanine:tRNA(Ala) ligase (AMP-forming) (EC 6.1.1.20), encoded by Lepto7376_1493 or Lepto7376_4101.
- 2 H(+) + diphosphate(3-) + AMP + Arg-tRNA(Arg) <-> ATP + L-argininium(1+) + tRNA(Arg) in the intracellular. L-Arginine:tRNA(Arg) ligase (AMP-forming) (EC 6.1.1.19), encoded by Lepto7376_3585.
- H(+) + diphosphate(3-) + AMP + glycyl-tRNA(Gly) <-> glycine + ATP + tRNA(Gly) in the intracellular. glycine:tRNA(Gly) ligase (AMP-forming) (EC 6.1.1.14), encoded by Lepto7376_0502 or Lepto7376_3428.
- ATP + L-aspartate(1-) + tRNA(Asp) <-> diphosphate(3-) + AMP + L-aspartyl-tRNA(Asn) in the intracellular. L-Aspartate:tRNA(Asp) ligase (AMP-forming) (EC 6.1.1.12, 6.1.1.23), encoded by Lepto7376_1159.
- H(+) + diphosphate(3-) + AMP + L-seryl-tRNA(Ser) <-> ATP + L-serine + tRNA(Ser) in the intracellular. L-Serine:tRNA(Ser) ligase (AMP-forming) (EC 6.1.1.11), encoded by Lepto7376_2145.
- H(+) + ATP + L-serine + tRNA(Sec) <-> diphosphate(3-) + AMP + L-seryl-tRNA(Sec) in the intracellular. L-serine:tRNASec ligase (AMP-forming) (EC 6.1.1.11), encoded by Lepto7376_2145.
- H(+) + diphosphate(3-) + AMP + L-valyl-tRNA(Val) <-> L-valine zwitterion + ATP + tRNA(Val) in the intracellular. L-Valine:tRNAVal ligase (AMP-forming) (EC 6.1.1.9), encoded by Lepto7376_4437.
- H(+) + diphosphate(3-) + AMP + Ala-tRNA(Ala) <-> ATP + L-alanine zwitterion + tRNA(Ala) in the intracellular. L-Alanine:tRNA(Ala) ligase (AMP-forming) (EC 6.1.1.7), encoded by Lepto7376_1754.
- H(+) + ATP + L-lysinium(1+) + MNXM95609 <-> diphosphate(3-) + AMP + L-lysyl-tRNA(Lys) in the intracellular. L-Lysine:tRNALys ligase (AMP-forming) (EC 6.1.1.6), encoded by Lepto7376_0496.
- H(+) + diphosphate(3-) + AMP + Leu-tRNA(Leu) <-> L-leucine zwitterion + ATP + tRNA(Leu) in the intracellular. L-Leucine:tRNA(Leu) ligase (AMP-forming) (EC 6.1.1.4), encoded by Lepto7376_3835.
- H(+) + diphosphate(3-) + AMP + L-threonyl-tRNA(Thr) <-> L-threonine zwitterion + ATP + tRNA(Thr) in the intracellular. L-Threonine:tRNA(Thr) ligase (AMP-forming) (EC 6.1.1.3), encoded by Lepto7376_2962.
- H(+) + diphosphate(3-) + AMP + L-tryptophyl-tRNA(Trp) <-> ATP + tRNA(Trp) + L-tryptophan zwitterion in the intracellular. L-Tryptophan -tRNA(Trp) ligase (AMP-forming) (EC 6.1.1.2), encoded by Lepto7376_1679.
- H(+) + diphosphate(3-) + AMP + L-tyrosyl-tRNA(Tyr) <-> ATP + L-tyrosine zwitterion + tRNA(Tyr) in the intracellular. L-Tyrosine:tRNA(Tyr) ligase (AMP-forming) (EC 6.1.1.1), encoded by Lepto7376_2979.
- H(+) + diphosphate(3-) + AMP + L-prolyl-tRNA(Pro) <-> L-proline + ATP + tRNA(Pro) in the intracellular. L-proline:tRNA(Pro) ligase (AMP-forming) (EC 6.1.1.15), encoded by Lepto7376_3999.

Subsystem: Aminoacyl-tRNA biosynthesis